A KEGG organism pathway
Organism: Punctularia strigosozonata (Eukaryotes > Fungi > Basidiomycetes > Agaricomycetes) (part 1 of 9)
Projected from a reference pathway through KEGG orthologs, so not all of it need apply to this organism.

Reaction sequence 1 (genes listed for only part of it)
1. Acetyl-[acyl-carrier protein] + Malonyl-[acyl-carrier protein] <=> Acetoacetyl-[acp]. Acetyl-[acyl-carrier protein] + Malonyl-[acyl-carrier protein] <=> Acetoacetyl-[acp] + CO2 + Acyl-carrier protein (R04355, EC 2.3.1.86). Catalysed by fatty acid synthase subunit alpha, fungi type: PUNSTDRAFT_137436, PUNSTDRAFT_143350.
2. Acetoacetyl-[acp] <=> (3R)-3-Hydroxybutanoyl-[acyl-carrier protein]. (3R)-3-Hydroxybutanoyl-[acyl-carrier protein] + NADP+ <=> Acetoacetyl-[acp] + NADPH + H+ (R04533, EC 1.1.1.100, 2.3.1.86). Catalysed by 3-oxoacyl-[acyl-carrier protein] reductase: PUNSTDRAFT_138441, PUNSTDRAFT_72361, PUNSTDRAFT_77832; fatty acid synthase subunit alpha, fungi type: PUNSTDRAFT_137436, PUNSTDRAFT_143350.
3. (3R)-3-Hydroxybutanoyl-[acyl-carrier protein] <=> But-2-enoyl-[acyl-carrier protein]. Reaction R04428. No gene is listed for this step.
4. But-2-enoyl-[acyl-carrier protein] <=> Butyryl-[acp]. Butyryl-[acp] + NADP+ <=> But-2-enoyl-[acyl-carrier protein] + NADPH + H+ (R04430, EC 1.3.1.-). Catalysed by mitochondrial enoyl-[acyl-carrier protein] reductase / trans-2-enoyl-CoA reductase: PUNSTDRAFT_106208.
5. Butyryl-[acp] + Malonyl-[acyl-carrier protein] <=> 3-Oxohexanoyl-[acp]. Butyryl-[acp] + Malonyl-[acyl-carrier protein] <=> 3-Oxohexanoyl-[acp] + CO2 + Acyl-carrier protein (R04952, EC 2.3.1.86). Catalysed by fatty acid synthase subunit alpha, fungi type: PUNSTDRAFT_137436, PUNSTDRAFT_143350.
6. 3-Oxohexanoyl-[acp] <=> (3R)-3-Hydroxyhexanoyl-[acyl-carrier protein]. (3R)-3-Hydroxyhexanoyl-[acyl-carrier protein] + NADP+ <=> 3-Oxohexanoyl-[acp] + NADPH + H+ (R04953, EC 1.1.1.100, 2.3.1.86). Catalysed by 3-oxoacyl-[acyl-carrier protein] reductase: PUNSTDRAFT_138441, PUNSTDRAFT_72361, PUNSTDRAFT_77832; fatty acid synthase subunit alpha, fungi type: PUNSTDRAFT_137436, PUNSTDRAFT_143350.
7. (3R)-3-Hydroxyhexanoyl-[acyl-carrier protein] <=> trans-Hex-2-enoyl-[acp]. Reaction R04954. No gene is listed for this step.
8. trans-Hex-2-enoyl-[acp] <=> Hexanoyl-[acp]. Hexanoyl-[acp] + NADP+ <=> trans-Hex-2-enoyl-[acp] + NADPH + H+ (R04956, EC 1.3.1.-). Catalysed by mitochondrial enoyl-[acyl-carrier protein] reductase / trans-2-enoyl-CoA reductase: PUNSTDRAFT_106208.
9. Hexanoyl-[acp] + Malonyl-[acyl-carrier protein] <=> 3-Oxooctanoyl-[acp]. Hexanoyl-[acp] + Malonyl-[acyl-carrier protein] <=> 3-Oxooctanoyl-[acp] + CO2 + Acyl-carrier protein (R04957, EC 2.3.1.86). Catalysed by fatty acid synthase subunit alpha, fungi type: PUNSTDRAFT_137436, PUNSTDRAFT_143350.
10. 3-Oxooctanoyl-[acp] <=> (3R)-3-Hydroxyoctanoyl-[acyl-carrier protein]. (3R)-3-Hydroxyoctanoyl-[acyl-carrier protein] + NADP+ <=> 3-Oxooctanoyl-[acp] + NADPH + H+ (R04536, EC 1.1.1.100, 2.3.1.86). Catalysed by 3-oxoacyl-[acyl-carrier protein] reductase: PUNSTDRAFT_138441, PUNSTDRAFT_72361, PUNSTDRAFT_77832; fatty acid synthase subunit alpha, fungi type: PUNSTDRAFT_137436, PUNSTDRAFT_143350.
11. (3R)-3-Hydroxyoctanoyl-[acyl-carrier protein] <=> trans-Oct-2-enoyl-[acp]. Reaction R04537. No gene is listed for this step.
12. trans-Oct-2-enoyl-[acp] <=> Octanoyl-[acp]. Octanoyl-[acp] + NADP+ <=> trans-Oct-2-enoyl-[acp] + NADPH + H+ (R04959, EC 1.3.1.-). Catalysed by mitochondrial enoyl-[acyl-carrier protein] reductase / trans-2-enoyl-CoA reductase: PUNSTDRAFT_106208.
13. Octanoyl-[acp] + Malonyl-[acyl-carrier protein] <=> 3-Oxodecanoyl-[acp]. Octanoyl-[acp] + Malonyl-[acyl-carrier protein] <=> 3-Oxodecanoyl-[acp] + CO2 + Acyl-carrier protein (R04960, EC 2.3.1.86). Catalysed by fatty acid synthase subunit alpha, fungi type: PUNSTDRAFT_137436, PUNSTDRAFT_143350.
14. 3-Oxodecanoyl-[acp] <=> (3R)-3-Hydroxydecanoyl-[acyl-carrier protein]. (3R)-3-Hydroxydecanoyl-[acyl-carrier protein] + NADP+ <=> 3-Oxodecanoyl-[acp] + NADPH (R04534, EC 1.1.1.100, 2.3.1.86). Catalysed by 3-oxoacyl-[acyl-carrier protein] reductase: PUNSTDRAFT_138441, PUNSTDRAFT_72361, PUNSTDRAFT_77832; fatty acid synthase subunit alpha, fungi type: PUNSTDRAFT_137436, PUNSTDRAFT_143350.
15. (3R)-3-Hydroxydecanoyl-[acyl-carrier protein] <=> trans-Dec-2-enoyl-[acp]. Reaction R04535. No gene is listed for this step.
16. trans-Dec-2-enoyl-[acp] <=> Decanoyl-[acp]. Decanoyl-[acp] + NADP+ <=> trans-Dec-2-enoyl-[acp] + NADPH + H+ (R04962, EC 1.3.1.-). Catalysed by mitochondrial enoyl-[acyl-carrier protein] reductase / trans-2-enoyl-CoA reductase: PUNSTDRAFT_106208.
17. Decanoyl-[acp] + Malonyl-[acyl-carrier protein] <=> 3-Oxododecanoyl-[acp]. Decanoyl-[acp] + Malonyl-[acyl-carrier protein] <=> 3-Oxododecanoyl-[acp] + CO2 + Acyl-carrier protein (R04963, EC 2.3.1.86). Catalysed by fatty acid synthase subunit alpha, fungi type: PUNSTDRAFT_137436, PUNSTDRAFT_143350.
18. 3-Oxododecanoyl-[acp] <=> (3R)-3-Hydroxydodecanoyl-[acyl-carrier protein]. (3R)-3-Hydroxydodecanoyl-[acyl-carrier protein] + NADP+ <=> 3-Oxododecanoyl-[acp] + NADPH + H+ (R04964, EC 1.1.1.100, 2.3.1.86). Catalysed by 3-oxoacyl-[acyl-carrier protein] reductase: PUNSTDRAFT_138441, PUNSTDRAFT_72361, PUNSTDRAFT_77832; fatty acid synthase subunit alpha, fungi type: PUNSTDRAFT_137436, PUNSTDRAFT_143350.
19. (3R)-3-Hydroxydodecanoyl-[acyl-carrier protein] <=> trans-Dodec-2-enoyl-[acp]. Reaction R04965. No gene is listed for this step.
20. trans-Dodec-2-enoyl-[acp] <=> Dodecanoyl-[acyl-carrier protein]. Dodecanoyl-[acyl-carrier protein] + NADP+ <=> trans-Dodec-2-enoyl-[acp] + NADPH + H+ (R04725, EC 1.3.1.-). Catalysed by mitochondrial enoyl-[acyl-carrier protein] reductase / trans-2-enoyl-CoA reductase: PUNSTDRAFT_106208.
21. Dodecanoyl-[acyl-carrier protein] + Malonyl-[acyl-carrier protein] <=> 3-Oxotetradecanoyl-[acp]. Dodecanoyl-[acyl-carrier protein] + Malonyl-[acyl-carrier protein] <=> 3-Oxotetradecanoyl-[acp] + CO2 + Acyl-carrier protein (R04726, EC 2.3.1.86). Catalysed by fatty acid synthase subunit alpha, fungi type: PUNSTDRAFT_137436, PUNSTDRAFT_143350.
22. 3-Oxotetradecanoyl-[acp] <=> (3R)-3-Hydroxytetradecanoyl-[acyl-carrier protein]. (3R)-3-Hydroxytetradecanoyl-[acyl-carrier protein] + NADP+ <=> 3-Oxotetradecanoyl-[acp] + NADPH + H+ (R04566, EC 1.1.1.100, 2.3.1.86). Catalysed by 3-oxoacyl-[acyl-carrier protein] reductase: PUNSTDRAFT_138441, PUNSTDRAFT_72361, PUNSTDRAFT_77832; fatty acid synthase subunit alpha, fungi type: PUNSTDRAFT_137436, PUNSTDRAFT_143350.
23. (3R)-3-Hydroxytetradecanoyl-[acyl-carrier protein] <=> trans-Tetradec-2-enoyl-[acp]. Reaction R04568. No gene is listed for this step.
24. trans-Tetradec-2-enoyl-[acp] <=> Tetradecanoyl-[acp]. Tetradecanoyl-[acp] + NADP+ <=> trans-Tetradec-2-enoyl-[acp] + NADPH + H+ (R04967, EC 1.3.1.-). Catalysed by mitochondrial enoyl-[acyl-carrier protein] reductase / trans-2-enoyl-CoA reductase: PUNSTDRAFT_106208.
25. Tetradecanoyl-[acp] + Malonyl-[acyl-carrier protein] <=> 3-Oxohexadecanoyl-[acp]. Tetradecanoyl-[acp] + Malonyl-[acyl-carrier protein] <=> 3-Oxohexadecanoyl-[acp] + CO2 + Acyl-carrier protein (R04968, EC 2.3.1.86). Catalysed by fatty acid synthase subunit alpha, fungi type: PUNSTDRAFT_137436, PUNSTDRAFT_143350.
26. 3-Oxohexadecanoyl-[acp] <=> (3R)-3-Hydroxypalmitoyl-[acyl-carrier protein]. (3R)-3-Hydroxypalmitoyl-[acyl-carrier protein] + NADP+ <=> 3-Oxohexadecanoyl-[acp] + NADPH + H+ (R04543, EC 1.1.1.100, 2.3.1.86). Catalysed by 3-oxoacyl-[acyl-carrier protein] reductase: PUNSTDRAFT_138441, PUNSTDRAFT_72361, PUNSTDRAFT_77832; fatty acid synthase subunit alpha, fungi type: PUNSTDRAFT_137436, PUNSTDRAFT_143350.
27. (3R)-3-Hydroxypalmitoyl-[acyl-carrier protein] <=> trans-Hexadec-2-enoyl-[acp]. Reaction R04544. No gene is listed for this step.
28. trans-Hexadec-2-enoyl-[acp] <=> Hexadecanoyl-[acp]. Hexadecanoyl-[acp] + NADP+ <=> trans-Hexadec-2-enoyl-[acp] + NADPH + H+ (R04970, EC 1.3.1.-). Catalysed by mitochondrial enoyl-[acyl-carrier protein] reductase / trans-2-enoyl-CoA reductase: PUNSTDRAFT_106208.

Reaction sequence 2
1. Dolichyl phosphate <=> N-Acetyl-D-glucosaminyldiphosphodolichol. UDP-N-acetyl-alpha-D-glucosamine + Dolichyl phosphate <=> UMP + N-Acetyl-D-glucosaminyldiphosphodolichol (R05969, EC 2.7.8.15). Catalysed by UDP-N-acetylglucosamine--dolichyl-phosphate N-acetylglucosaminephosphotransferase: PUNSTDRAFT_82371.
2. N-Acetyl-D-glucosaminyldiphosphodolichol <=> N,N'-Chitobiosyldiphosphodolichol. UDP-N-acetyl-D-glucosamine + N-Acetyl-D-glucosaminyldiphosphodolichol <=> UDP + N,N'-Chitobiosyldiphosphodolichol (R05970, EC 2.4.1.141). Catalysed by beta-1,4-N-acetylglucosaminyltransferase: PUNSTDRAFT_114867; beta-1,4-N-acetylglucosaminyltransferase: PUNSTDRAFT_63445.
3. N,N'-Chitobiosyldiphosphodolichol <=> (GlcNAc)2 (Man)1 (PP-Dol)1. GDP-D-mannose + N,N'-Chitobiosyldiphosphodolichol <=> GDP + G00003 (R05972, EC 2.4.1.142). Catalysed by beta-1,4-mannosyltransferase: PUNSTDRAFT_78889.
4. (GlcNAc)2 (Man)1 (PP-Dol)1 <=> (GlcNAc)2 (Man)2 (PP-Dol)1. GDP-D-mannose + G00003 <=> GDP + G00004 (R05973, EC 2.4.1.132). Catalysed by alpha-1,3/alpha-1,6-mannosyltransferase: PUNSTDRAFT_70194.
5. (GlcNAc)2 (Man)2 (PP-Dol)1 <=> (GlcNAc)2 (Man)3 (PP-Dol)1. GDP-D-mannose + G00004 <=> GDP + G00005 (R06238, EC 2.4.1.257). Catalysed by alpha-1,3/alpha-1,6-mannosyltransferase: PUNSTDRAFT_70194.
6. (GlcNAc)2 (Man)3 (PP-Dol)1 <=> (GlcNAc)2 (Man)4 (PP-Dol)1. G00005 + GDP-D-mannose <=> G10526 + GDP (R06127, EC 2.4.1.131). Catalysed by alpha-1,2-mannosyltransferase: PUNSTDRAFT_141047.
7. (GlcNAc)2 (Man)4 (PP-Dol)1 <=> (GlcNAc)2 (Man)5 (PP-Dol)1. G10526 + GDP-D-mannose <=> G00006 + GDP (R06128, EC 2.4.1.131). Catalysed by alpha-1,2-mannosyltransferase: PUNSTDRAFT_141047.
8. (GlcNAc)2 (Man)5 (PP-Dol)1 <=> (GlcNAc)2 (Man)6 (PP-Dol)1. Dolichyl phosphate D-mannose + G00006 <=> Dolichyl phosphate + G10595 (R06258, EC 2.4.1.258). Catalysed by alpha-1,3-mannosyltransferase: PUNSTDRAFT_105197.
9. (GlcNAc)2 (Man)6 (PP-Dol)1 <=> (GlcNAc)2 (Man)7 (PP-Dol)1. Dolichyl phosphate D-mannose + G10595 <=> Dolichyl phosphate + G10596 (R06259, EC 2.4.1.259). Catalysed by alpha-1,2-mannosyltransferase: PUNSTDRAFT_129577.
10. (GlcNAc)2 (Man)7 (PP-Dol)1 <=> (GlcNAc)2 (Man)8 (PP-Dol)1. Dolichyl phosphate D-mannose + G10596 <=> Dolichyl phosphate + G10597 (R06260, EC 2.4.1.260). Catalysed by alpha-1,6-mannosyltransferase: PUNSTDRAFT_120292.
11. (GlcNAc)2 (Man)8 (PP-Dol)1 <=> (GlcNAc)2 (Man)9 (PP-Dol)1. Dolichyl phosphate D-mannose + G10597 <=> Dolichyl phosphate + G00007 (R06261, EC 2.4.1.261). Catalysed by alpha-1,2-mannosyltransferase: PUNSTDRAFT_129577.
12. From the substrate of step 1: Dolichyl phosphate <=> Dolichyl beta-D-glucosyl phosphate. UDP-glucose + Dolichyl phosphate <=> UDP + Dolichyl beta-D-glucosyl phosphate (R01005, EC 2.4.1.117). Catalysed by dolichyl-phosphate beta-glucosyltransferase: PUNSTDRAFT_54279.
13. Dolichyl beta-D-glucosyl phosphate + (GlcNAc)2 (Man)9 (PP-Dol)1 <=> (Glc)1 (GlcNAc)2 (Man)9 (PP-Dol)1. Dolichyl D-glucosyl phosphate + G00007 <=> Dolichyl phosphate + G10598 (R06262, EC 2.4.1.267). Catalysed by alpha-1,3-glucosyltransferase: PUNSTDRAFT_61246.
14. (Glc)1 (GlcNAc)2 (Man)9 (PP-Dol)1 <=> (Glc)2 (GlcNAc)2 (Man)9 (PP-Dol)1. Dolichyl D-glucosyl phosphate + G10598 <=> Dolichyl phosphate + G10599 (R06263, EC 2.4.1.265). Catalysed by alpha-1,3-glucosyltransferase: PUNSTDRAFT_64795.
15. (Glc)2 (GlcNAc)2 (Man)9 (PP-Dol)1 <=> (Glc)3 (GlcNAc)2 (Man)9 (PP-Dol)1. Dolichyl D-glucosyl phosphate + G10599 <=> Dolichyl phosphate + G00008 (R06264, EC 2.4.1.256). Catalysed by alpha-1,2-glucosyltransferase: PUNSTDRAFT_94897.

Reaction sequence 3
1. beta-D-Glucose 6-phosphate <=> D-Glucono-1,5-lactone 6-phosphate. beta-D-Glucose 6-phosphate + NADP+ <=> D-Glucono-1,5-lactone 6-phosphate + NADPH + H+ (R02736, EC 1.1.1.363, 1.1.1.49). Catalysed by glucose-6-phosphate 1-dehydrogenase: PUNSTDRAFT_142604. Alternatively: beta-D-Glucose 6-phosphate + NAD+ <=> D-Glucono-1,5-lactone 6-phosphate + NADH + H+ (R10907, EC 1.1.1.363). Catalysed by glucose-6-phosphate 1-dehydrogenase: PUNSTDRAFT_142604.
2. D-Glucono-1,5-lactone 6-phosphate <=> 6-Phospho-D-gluconate. D-Glucono-1,5-lactone 6-phosphate + H2O <=> 6-Phospho-D-gluconate (R02035, EC 3.1.1.31). Catalysed by 6-phosphogluconolactonase: PUNSTDRAFT_48512.
3. 6-Phospho-D-gluconate <=> D-Ribulose 5-phosphate. 6-Phospho-D-gluconate + NADP+ <=> D-Ribulose 5-phosphate + CO2 + NADPH + H+ (R01528, EC 1.1.1.44). Catalysed by 6-phosphogluconate dehydrogenase: PUNSTDRAFT_94690. Alternatively: 6-Phospho-D-gluconate + NAD+ <=> D-Ribulose 5-phosphate + CO2 + NADH + H+ (R10221, EC 1.1.1.343). Catalysed by 6-phosphogluconate dehydrogenase: PUNSTDRAFT_94690.
4. D-Ribulose 5-phosphate <=> D-Xylulose 5-phosphate (R01529, EC 5.1.3.1). Catalysed by ribulose-phosphate 3-epimerase: PUNSTDRAFT_59187.
5. From the product of step 3: D-Ribulose 5-phosphate <=> D-Ribose 5-phosphate. D-Ribose 5-phosphate <=> D-Ribulose 5-phosphate (R01056, EC 5.3.1.6). Catalysed by ribose 5-phosphate isomerase A: PUNSTDRAFT_107172.
6. D-Ribose 5-phosphate + D-Xylulose 5-phosphate <=> Sedoheptulose 7-phosphate + D-Glyceraldehyde 3-phosphate. Sedoheptulose 7-phosphate + D-Glyceraldehyde 3-phosphate <=> D-Ribose 5-phosphate + D-Xylulose 5-phosphate (R01641, EC 2.2.1.1). Catalysed by transketolase: PUNSTDRAFT_88454.
7. Sedoheptulose 7-phosphate + D-Glyceraldehyde 3-phosphate <=> D-Erythrose 4-phosphate + D-Fructose 6-phosphate (R08575, EC 2.2.1.2). Catalysed by transaldolase: PUNSTDRAFT_124465.
8. D-Erythrose 4-phosphate + D-Xylulose 5-phosphate <=> D-Fructose 6-phosphate + D-Glyceraldehyde 3-phosphate. D-Fructose 6-phosphate + D-Glyceraldehyde 3-phosphate <=> D-Erythrose 4-phosphate + D-Xylulose 5-phosphate (R01067, EC 2.2.1.1). Catalysed by transketolase: PUNSTDRAFT_88454.
9. D-Fructose 6-phosphate <=> alpha-D-Glucose 6-phosphate. alpha-D-Glucose 6-phosphate <=> D-Fructose 6-phosphate (R13199, EC 5.3.1.9). Catalysed by glucose-6-phosphate isomerase: PUNSTDRAFT_87385.
10. alpha-D-Glucose 6-phosphate <=> beta-D-Glucose 6-phosphate (R02739, EC 5.1.3.15, 5.3.1.9). Catalysed by glucose-6-phosphate 1-epimerase: PUNSTDRAFT_117428; glucose-6-phosphate isomerase: PUNSTDRAFT_87385.

Reaction sequence 4
1. Pyruvate <=> (S)-2-Acetolactate. (S)-2-Acetolactate + CO2 <=> 2 Pyruvate (R00226, EC 2.2.1.6). Catalysed by acetolactate synthase I/II/III large subunit: PUNSTDRAFT_71046; acetolactate synthase I/III small subunit: PUNSTDRAFT_61972.
2. (S)-2-Acetolactate <=> 3-Hydroxy-3-methyl-2-oxobutanoic acid (R05071, EC 1.1.1.86). Catalysed by ketol-acid reductoisomerase: PUNSTDRAFT_52034.
3. 3-Hydroxy-3-methyl-2-oxobutanoic acid => (R)-2,3-Dihydroxy-3-methylbutanoate. (R)-2,3-Dihydroxy-3-methylbutanoate + NADP+ <=> 3-Hydroxy-3-methyl-2-oxobutanoic acid + NADPH + H+ (R04440, EC 1.1.1.86). Catalysed by ketol-acid reductoisomerase: PUNSTDRAFT_52034.
* Alternative to steps 2-3: (S)-2-Acetolactate => (R)-2,3-Dihydroxy-3-methylbutanoate. (R)-2,3-Dihydroxy-3-methylbutanoate + NADP+ <=> (S)-2-Acetolactate + NADPH + H+ (R04439, EC 1.1.1.86). Catalysed by ketol-acid reductoisomerase: PUNSTDRAFT_52034.
4. (R)-2,3-Dihydroxy-3-methylbutanoate <=> 3-Methyl-2-oxobutanoic acid. (R)-2,3-Dihydroxy-3-methylbutanoate <=> 3-Methyl-2-oxobutanoic acid + H2O (R04441, EC 4.2.1.9). Catalysed by dihydroxy-acid dehydratase: PUNSTDRAFT_141974, PUNSTDRAFT_50174.
5. 3-Methyl-2-oxobutanoic acid <=> L-Valine. L-Valine + 2-Oxoglutarate <=> 3-Methyl-2-oxobutanoic acid + L-Glutamate (R01214, EC 2.6.1.42). Catalysed by branched-chain amino acid aminotransferase: PUNSTDRAFT_48252.
6. New starting compound: 2-Oxobutanoate <=> (S)-2-Aceto-2-hydroxybutanoate. Pyruvate + 2-Oxobutanoate <=> (S)-2-Aceto-2-hydroxybutanoate + CO2 (R08648, EC 2.2.1.6). Catalysed by acetolactate synthase I/II/III large subunit: PUNSTDRAFT_71046; acetolactate synthase I/III small subunit: PUNSTDRAFT_61972.
7. (S)-2-Aceto-2-hydroxybutanoate <=> (R)-3-Hydroxy-3-methyl-2-oxopentanoate (R05069, EC 1.1.1.86). Catalysed by ketol-acid reductoisomerase: PUNSTDRAFT_52034.
8. (R)-3-Hydroxy-3-methyl-2-oxopentanoate => (R)-2,3-Dihydroxy-3-methylpentanoate. (R)-2,3-Dihydroxy-3-methylpentanoate + NADP+ <=> (R)-3-Hydroxy-3-methyl-2-oxopentanoate + NADPH + H+ (R05068, EC 1.1.1.86). Catalysed by ketol-acid reductoisomerase: PUNSTDRAFT_52034.
9. (R)-2,3-Dihydroxy-3-methylpentanoate <=> (S)-3-Methyl-2-oxopentanoic acid. (R)-2,3-Dihydroxy-3-methylpentanoate <=> (S)-3-Methyl-2-oxopentanoic acid + H2O (R05070, EC 4.2.1.9). Catalysed by dihydroxy-acid dehydratase: PUNSTDRAFT_141974, PUNSTDRAFT_50174.
10. (S)-3-Methyl-2-oxopentanoic acid <=> L-Isoleucine. L-Isoleucine + 2-Oxoglutarate <=> (S)-3-Methyl-2-oxopentanoic acid + L-Glutamate (R02199, EC 2.6.1.42). Catalysed by branched-chain amino acid aminotransferase: PUNSTDRAFT_48252.

Reaction sequence 5
1. alpha-D-Glucose <=> alpha-D-Glucose 6-phosphate. ATP + alpha-D-Glucose <=> ADP + alpha-D-Glucose 6-phosphate (R01786, EC 2.7.1.1). Catalysed by hexokinase: PUNSTDRAFT_64859, PUNSTDRAFT_81279.
2. alpha-D-Glucose 6-phosphate <=> D-Fructose 6-phosphate. Reaction R13199 (PUNSTDRAFT_87385), as in step 9 of reaction sequence 3.
3. D-Fructose 6-phosphate <=> D-Fructose 1,6-bisphosphate. ATP + D-Fructose 6-phosphate <=> ADP + D-Fructose 1,6-bisphosphate (R00756, EC 2.7.1.11). Catalysed by 6-phosphofructokinase 1: PUNSTDRAFT_43988.
4. D-Fructose 1,6-bisphosphate <=> Glycerone phosphate + D-Glyceraldehyde 3-phosphate (R01068, EC 4.1.2.13). Catalysed by fructose-bisphosphate aldolase, class II: PUNSTDRAFT_134528.
5. Glycerone phosphate <=> D-Glyceraldehyde 3-phosphate. D-Glyceraldehyde 3-phosphate <=> Glycerone phosphate (R01015, EC 5.3.1.1). Catalysed by triosephosphate isomerase (TIM): PUNSTDRAFT_54954.
6. D-Glyceraldehyde 3-phosphate <=> 3-Phospho-D-glyceroyl phosphate. D-Glyceraldehyde 3-phosphate + Orthophosphate + NAD+ <=> 3-Phospho-D-glyceroyl phosphate + NADH + H+ (R01061, EC 1.2.1.12). Catalysed by glyceraldehyde 3-phosphate dehydrogenase (phosphorylating): PUNSTDRAFT_47090.
7. 3-Phospho-D-glyceroyl phosphate <=> 3-Phospho-D-glycerate. ATP + 3-Phospho-D-glycerate <=> ADP + 3-Phospho-D-glyceroyl phosphate (R01512, EC 2.7.2.3). Catalysed by phosphoglycerate kinase: PUNSTDRAFT_88212.
8. 3-Phospho-D-glycerate <=> 2-Phospho-D-glycerate. 2-Phospho-D-glycerate <=> 3-Phospho-D-glycerate (R01518, EC 5.4.2.11, 5.4.2.12). Catalysed by 2,3-bisphosphoglycerate-independent phosphoglycerate mutase: PUNSTDRAFT_76057; 2,3-bisphosphoglycerate-dependent phosphoglycerate mutase: PUNSTDRAFT_114629.
9. 2-Phospho-D-glycerate <=> Phosphoenolpyruvate. 2-Phospho-D-glycerate <=> Phosphoenolpyruvate + H2O (R00658, EC 4.2.1.11). Catalysed by enolase 1/2/3: PUNSTDRAFT_141433.
10. Phosphoenolpyruvate <=> Pyruvate. ATP + Pyruvate <=> ADP + Phosphoenolpyruvate (R00200, EC 2.7.1.40). Catalysed by pyruvate kinase: PUNSTDRAFT_129757.

Reaction sequence 6
1. L-Leucine <=> 4-Methyl-2-oxopentanoate. L-Leucine + 2-Oxoglutarate <=> 4-Methyl-2-oxopentanoate + L-Glutamate (R01090, EC 2.6.1.42). Catalysed by branched-chain amino acid aminotransferase: PUNSTDRAFT_48252.
2. 4-Methyl-2-oxopentanoate + Enzyme N6-(lipoyl)lysine => [Dihydrolipoyllysine-residue (2-methylpropanoyl)transferase] S-(3-methylbutanoyl)dihydrolipoyllysine. 4-Methyl-2-oxopentanoate + Thiamin diphosphate <=> 3-Methyl-1-hydroxybutyl-ThPP + CO2 (R07601, EC 1.2.4.4). Catalysed by 2-oxoisovalerate dehydrogenase E1 component subunit alpha: PUNSTDRAFT_50148; 2-oxoisovalerate dehydrogenase E1 component subunit beta: PUNSTDRAFT_71148. Then: 3-Methyl-1-hydroxybutyl-ThPP + Enzyme N6-(lipoyl)lysine <=> [Dihydrolipoyllysine-residue (2-methylpropanoyl)transferase] S-(3-methylbutanoyl)dihydrolipoyllysine + Thiamin diphosphate (R07602, EC 1.2.4.4). Catalysed by 2-oxoisovalerate dehydrogenase E1 component subunit alpha: PUNSTDRAFT_50148; 2-oxoisovalerate dehydrogenase E1 component subunit beta: PUNSTDRAFT_71148.
3. [Dihydrolipoyllysine-residue (2-methylpropanoyl)transferase] S-(3-methylbutanoyl)dihydrolipoyllysine <=> 3-Methylbutanoyl-CoA + Enzyme N6-(dihydrolipoyl)lysine. 3-Methylbutanoyl-CoA + Enzyme N6-(dihydrolipoyl)lysine <=> CoA + [Dihydrolipoyllysine-residue (2-methylpropanoyl)transferase] S-(3-methylbutanoyl)dihydrolipoyllysine (R04097, EC 2.3.1.168). Catalysed by 2-oxoisovalerate dehydrogenase E2 component (dihydrolipoyl transacylase): PUNSTDRAFT_79001.
4. Enzyme N6-(dihydrolipoyl)lysine <=> Enzyme N6-(lipoyl)lysine. Enzyme N6-(dihydrolipoyl)lysine + NAD+ <=> Enzyme N6-(lipoyl)lysine + NADH + H+ (R07618, EC 1.8.1.4). Catalysed by dihydrolipoyl dehydrogenase: PUNSTDRAFT_146982.
5. From the product of step 3: 3-Methylbutanoyl-CoA <=> 3-Methylcrotonyl-CoA. 3-Methylbutanoyl-CoA + FAD <=> 3-Methylcrotonyl-CoA + FADH2 (R04095, EC 1.3.8.4, 1.3.8.7). Catalysed by acyl-CoA dehydrogenase: PUNSTDRAFT_100404; isovaleryl-CoA dehydrogenase: PUNSTDRAFT_89198.
6. 3-Methylcrotonyl-CoA <=> 3-Methylglutaconyl-CoA. ATP + 3-Methylcrotonyl-CoA + HCO3- <=> ADP + Orthophosphate + 3-Methylglutaconyl-CoA (R04138, EC 6.4.1.4). Catalysed by 3-methylcrotonyl-CoA carboxylase alpha subunit: PUNSTDRAFT_59595; 3-methylcrotonyl-CoA carboxylase beta subunit: PUNSTDRAFT_67476.
7. 3-Methylglutaconyl-CoA <=> (S)-3-Hydroxy-3-methylglutaryl-CoA. (S)-3-Hydroxy-3-methylglutaryl-CoA <=> 3-Methylglutaconyl-CoA + H2O (R02085, EC 4.2.1.18). Catalysed by methylglutaconyl-CoA hydratase: PUNSTDRAFT_64310.
8. (S)-3-Hydroxy-3-methylglutaryl-CoA <=> Acetoacetate. (S)-3-Hydroxy-3-methylglutaryl-CoA <=> Acetyl-CoA + Acetoacetate (R01360, EC 4.1.3.4). Catalysed by hydroxymethylglutaryl-CoA lyase: PUNSTDRAFT_96325.

Reaction sequence 7
1. ADP <=> dADP. dADP + Thioredoxin disulfide + H2O <=> Thioredoxin + ADP (R02017, EC 1.17.4.1). Catalysed by ribonucleoside-diphosphate reductase subunit M1: PUNSTDRAFT_107092, PUNSTDRAFT_60855; ribonucleoside-diphosphate reductase subunit M2: PUNSTDRAFT_65344.
2. dADP <=> dATP. ATP + dADP <=> ADP + dATP (R01137, EC 2.7.4.6). Catalysed by nucleoside-diphosphate kinase: PUNSTDRAFT_103888.
3. New starting compound: GDP <=> dGDP. dGDP + Thioredoxin disulfide + H2O <=> GDP + Thioredoxin (R02019, EC 1.17.4.1). Catalysed by ribonucleoside-diphosphate reductase subunit M1: PUNSTDRAFT_107092, PUNSTDRAFT_60855; ribonucleoside-diphosphate reductase subunit M2: PUNSTDRAFT_65344.
4. dGDP <=> dGTP. ATP + dGDP <=> ADP + dGTP (R01857, EC 2.7.4.6). Catalysed by nucleoside-diphosphate kinase: PUNSTDRAFT_103888.
5. New starting compound: CDP <=> dCDP. dCDP + Thioredoxin disulfide + H2O <=> Thioredoxin + CDP (R02024, EC 1.17.4.1). Catalysed by ribonucleoside-diphosphate reductase subunit M1: PUNSTDRAFT_107092, PUNSTDRAFT_60855; ribonucleoside-diphosphate reductase subunit M2: PUNSTDRAFT_65344.
6. dCDP <=> dCTP. ATP + dCDP <=> ADP + dCTP (R02326, EC 2.7.4.6). Catalysed by nucleoside-diphosphate kinase: PUNSTDRAFT_103888.
7. New starting compound: UDP <=> dUDP. dUDP + Thioredoxin disulfide + H2O <=> Thioredoxin + UDP (R02018, EC 1.17.4.1). Catalysed by ribonucleoside-diphosphate reductase subunit M1: PUNSTDRAFT_107092, PUNSTDRAFT_60855; ribonucleoside-diphosphate reductase subunit M2: PUNSTDRAFT_65344.
8. dUDP <=> dUTP. ATP + dUDP <=> ADP + dUTP (R02331, EC 2.7.4.6). Catalysed by nucleoside-diphosphate kinase: PUNSTDRAFT_103888.

Reaction sequence 8
1. Oxaloacetate + Acetyl-CoA <=> Citrate. Citrate + CoA <=> Acetyl-CoA + H2O + Oxaloacetate (R00351, EC 2.3.3.1). Catalysed by citrate synthase: PUNSTDRAFT_127177, PUNSTDRAFT_143212, PUNSTDRAFT_55276.
2. Citrate <=> Isocitrate. Citrate <=> cis-Aconitate + H2O (R01325, EC 4.2.1.3). Catalysed by aconitate hydratase: PUNSTDRAFT_75110. Then: Isocitrate <=> cis-Aconitate + H2O (R01900, EC 4.2.1.3). Catalysed by aconitate hydratase: PUNSTDRAFT_75110. Alternatively: Citrate <=> Isocitrate (R01324, EC 4.2.1.3). Catalysed by aconitate hydratase: PUNSTDRAFT_75110.
3. Isocitrate <=> 2-Oxoglutarate. Isocitrate + NADP+ <=> Oxalosuccinate + NADPH + H+ (R01899, EC 1.1.1.42). Catalysed by isocitrate dehydrogenase: PUNSTDRAFT_51831. Then: Oxalosuccinate <=> 2-Oxoglutarate + CO2 (R00268, EC 1.1.1.42). Catalysed by isocitrate dehydrogenase: PUNSTDRAFT_51831. Alternatively: Isocitrate + NADP+ <=> 2-Oxoglutarate + CO2 + NADPH + H+ (R00267, EC 1.1.1.42). Catalysed by isocitrate dehydrogenase: PUNSTDRAFT_51831. Alternatively: Isocitrate + NAD+ <=> 2-Oxoglutarate + CO2 + NADH + H+ (R00709, EC 1.1.1.41). Catalysed by isocitrate dehydrogenase (NAD+): PUNSTDRAFT_112224, PUNSTDRAFT_64676.

Reaction sequence 9
1. Oxaloacetate <=> Phosphoenolpyruvate. ATP + Oxaloacetate <=> ADP + Phosphoenolpyruvate + CO2 (R00341, EC 4.1.1.49). Catalysed by phosphoenolpyruvate carboxykinase (ATP): PUNSTDRAFT_43097.
2. Phosphoenolpyruvate <=> 2-Phospho-D-glycerate. Reaction R00658 (PUNSTDRAFT_141433), as in step 9 of reaction sequence 5.
3. 2-Phospho-D-glycerate <=> 3-Phospho-D-glycerate. Reaction R01518 (PUNSTDRAFT_76057, PUNSTDRAFT_114629), as in step 8 of reaction sequence 5.
4. 3-Phospho-D-glycerate <=> 3-Phospho-D-glyceroyl phosphate. Reaction R01512 (PUNSTDRAFT_88212), as in step 7 of reaction sequence 5.
5. 3-Phospho-D-glyceroyl phosphate <=> D-Glyceraldehyde 3-phosphate. Reaction R01061 (PUNSTDRAFT_47090), as in step 6 of reaction sequence 5.
6. D-Glyceraldehyde 3-phosphate <=> Glycerone phosphate. Reaction R01015 (PUNSTDRAFT_54954), as in step 5 of reaction sequence 5.
7. Glycerone phosphate + D-Glyceraldehyde 3-phosphate <=> D-Fructose 1,6-bisphosphate. Reaction R01068 (PUNSTDRAFT_134528), as in step 4 of reaction sequence 5.
8. D-Fructose 1,6-bisphosphate <=> D-Fructose 6-phosphate. D-Fructose 1,6-bisphosphate + H2O <=> D-Fructose 6-phosphate + Orthophosphate (R00762, EC 3.1.3.11). Catalysed by fructose-1,6-bisphosphatase I: PUNSTDRAFT_105041.

Reaction sequence 10
1. Glycine <=> 5-Aminolevulinate. Succinyl-CoA + Glycine <=> 5-Aminolevulinate + CoA + CO2 (R00830, EC 2.3.1.37). Catalysed by 5-aminolevulinate synthase: PUNSTDRAFT_50991.
2. 5-Aminolevulinate <=> Porphobilinogen. 2 5-Aminolevulinate <=> Porphobilinogen + 2 H2O (R00036, EC 4.2.1.24). Catalysed by porphobilinogen synthase: PUNSTDRAFT_50323.
3. Porphobilinogen <=> Hydroxymethylbilane. 4 Porphobilinogen + H2O <=> Hydroxymethylbilane + 4 Ammonia (R00084, EC 2.5.1.61). Catalysed by hydroxymethylbilane synthase: PUNSTDRAFT_94123.
4. Hydroxymethylbilane <=> Uroporphyrinogen III. Hydroxymethylbilane <=> Uroporphyrinogen III + H2O (R03165, EC 4.2.1.75). Catalysed by uroporphyrinogen-III synthase: PUNSTDRAFT_115725.
5. Uroporphyrinogen III <=> Coproporphyrinogen III. Uroporphyrinogen III <=> Coproporphyrinogen III + 4 CO2 (R03197, EC 4.1.1.37). Catalysed by uroporphyrinogen decarboxylase: PUNSTDRAFT_112243, PUNSTDRAFT_132997.
6. Coproporphyrinogen III <=> Protoporphyrinogen IX. Coproporphyrinogen III + Oxygen <=> Protoporphyrinogen IX + 2 CO2 + 2 H2O (R03220, EC 1.3.3.3). Catalysed by coproporphyrinogen III oxidase: PUNSTDRAFT_96876.
7. Protoporphyrinogen IX <=> Protoporphyrin. Protoporphyrinogen IX + 3 Oxygen <=> Protoporphyrin + 3 Hydrogen peroxide (R03222, EC 1.3.3.4). Catalysed by protoporphyrinogen/coproporphyrinogen III oxidase: PUNSTDRAFT_144078, PUNSTDRAFT_91689.
8. Protoporphyrin <=> Heme. Protoporphyrin + Fe2+ <=> Heme + 2 H+ (R00310, EC 4.98.1.1). Catalysed by protoporphyrin/coproporphyrin ferrochelatase: PUNSTDRAFT_61953.

Reaction sequence 11
1. Phosphoenolpyruvate + D-Erythrose 4-phosphate <=> 2-Dehydro-3-deoxy-D-arabino-heptonate 7-phosphate. Phosphoenolpyruvate + D-Erythrose 4-phosphate + H2O <=> 2-Dehydro-3-deoxy-D-arabino-heptonate 7-phosphate + Orthophosphate (R01826, EC 2.5.1.54). Catalysed by 3-deoxy-7-phosphoheptulonate synthase: PUNSTDRAFT_122265, PUNSTDRAFT_82667, PUNSTDRAFT_97765.
2. 2-Dehydro-3-deoxy-D-arabino-heptonate 7-phosphate <=> 3-Dehydroquinate. 2-Dehydro-3-deoxy-D-arabino-heptonate 7-phosphate <=> 3-Dehydroquinate + Orthophosphate (R03083, EC 4.2.3.4). Catalysed by pentafunctional AROM polypeptide: PUNSTDRAFT_91763.
3. 3-Dehydroquinate <=> 3-Dehydroshikimate. 3-Dehydroquinate <=> 3-Dehydroshikimate + H2O (R03084, EC 4.2.1.10). Catalysed by pentafunctional AROM polypeptide: PUNSTDRAFT_91763.
4. 3-Dehydroshikimate <=> Shikimate. Shikimate + NADP+ <=> 3-Dehydroshikimate + NADPH + H+ (R02413, EC 1.1.1.25). Catalysed by pentafunctional AROM polypeptide: PUNSTDRAFT_91763.
5. Shikimate <=> Shikimate 3-phosphate. ATP + Shikimate <=> ADP + Shikimate 3-phosphate (R02412, EC 2.7.1.71). Catalysed by pentafunctional AROM polypeptide: PUNSTDRAFT_91763.
6. Shikimate 3-phosphate <=> 5-O-(1-Carboxyvinyl)-3-phosphoshikimate. Phosphoenolpyruvate + Shikimate 3-phosphate <=> Orthophosphate + 5-O-(1-Carboxyvinyl)-3-phosphoshikimate (R03460, EC 2.5.1.19). Catalysed by pentafunctional AROM polypeptide: PUNSTDRAFT_91763.
7. 5-O-(1-Carboxyvinyl)-3-phosphoshikimate <=> Chorismate. 5-O-(1-Carboxyvinyl)-3-phosphoshikimate <=> Chorismate + Orthophosphate (R01714, EC 4.2.3.5). Catalysed by chorismate synthase: PUNSTDRAFT_56453.

Reaction sequence 12
1. L-Glutamine <=> Carbamoyl phosphate. 2 ATP + L-Glutamine + HCO3- + H2O <=> 2 ADP + Orthophosphate + L-Glutamate + Carbamoyl phosphate (R00575, EC 6.3.5.5). Catalysed by carbamoyl-phosphate synthase large subunit: PUNSTDRAFT_105826; carbamoyl-phosphate synthase small subunit: PUNSTDRAFT_141685; carbamoyl-phosphate synthase / aspartate carbamoyltransferase: PUNSTDRAFT_90646.
2. Carbamoyl phosphate <=> N-Carbamoyl-L-aspartate. Carbamoyl phosphate + L-Aspartate <=> Orthophosphate + N-Carbamoyl-L-aspartate (R01397, EC 2.1.3.2). Catalysed by carbamoyl-phosphate synthase / aspartate carbamoyltransferase: PUNSTDRAFT_90646.
3. N-Carbamoyl-L-aspartate <=> (S)-Dihydroorotate. (S)-Dihydroorotate + H2O <=> N-Carbamoyl-L-aspartate (R01993, EC 3.5.2.3). Catalysed by dihydroorotase: PUNSTDRAFT_119715.

The pathway described above: Metabolic pathways - Punctularia strigosozonata
KEGG pathway psq01100
Class: Pathway map
